One subsystem of Psychrobacter_sp__S7_bc06__testmultiplegenomes_RAST_fbamodel_SEED_model (TheMEMOLab/SalmonMicrobialGenomeAtlas_SMGA), a genome-scale metabolic model of Psychrobacter sp.: 12 reactions and 16 genes.
The model file names no subsystems; reactions are grouped by the subsystem or pathway that their identifiers have in BiGG, VMH, KEGG or MetaCyc, so a group may be only a fragment of its pathway.

reaction | equation | compartment | EC | gene rule | PMID
phosphate oxaloacetate carboxy lyase adding phosphatephosphoenolpyruvate forming | Phosphate + Oxaloacetate + H+ <-> H2O + CO2 + Phosphoenolpyruvate | cytosol_0 | 4.1.1.31 | Psychrobacter_sp._S7_bc06__testmultiplegenomes.RAST.CDS.641 | -
S Lactoylglutathione hydrolase | H2O + (R)-S-Lactoylglutathione -> GSH + H+ + D-Lactate | cytosol_0 | 3.1.2.6 | Psychrobacter_sp._S7_bc06__testmultiplegenomes.RAST.CDS.1368 | -
S Lactoylglutathione methylglyoxal lyase isomerizing | (R)-S-Lactoylglutathione <-> GSH + 2-Oxopropanal | cytosol_0 | 4.4.1.5 | Psychrobacter_sp._S7_bc06__testmultiplegenomes.RAST.CDS.260 | -
Lactaldehyde NAD plus oxidoreductase | NAD + D-Lactaldehyde <-> NADH + H+ + 2-Oxopropanal | cytosol_0 | 1.1.1.21, 1.1.1.78, 1.1.1.79 | Psychrobacter_sp._S7_bc06__testmultiplegenomes.RAST.CDS.2467 | -
Lactate NAD plus oxidoreductase | NAD + D-Lactate <-> NADH + Pyruvate + H+ | cytosol_0 | 1.1.1.28 | Psychrobacter_sp._S7_bc06__testmultiplegenomes.RAST.CDS.1295 or Psychrobacter_sp._S7_bc06__testmultiplegenomes.RAST.CDS.1552 | -
ATP:pyruvate,water phosphotransferase | H2O + ATP + Pyruvate -> Phosphate + AMP + Phosphoenolpyruvate + 3 H+ | cytosol_0 | 2.7.9.2 | Psychrobacter_sp._S7_bc06__testmultiplegenomes.RAST.CDS.976 | -
Lactate ferricytochrome c 2 oxidoreductase | 2 Cytochrome c3+ + D-Lactate <-> Pyruvate + 2 H+ + 2 Cytochrome c2+ | cytosol_0 | 1.1.2.4 | Psychrobacter_sp._S7_bc06__testmultiplegenomes.RAST.CDS.1799 | -
(S)-Lactate:ferricytochrome-c 2-oxidoreductase | 2 Cytochrome c3+ + L-Lactate <-> Pyruvate + 2 H+ + 2 Cytochrome c2+ | cytosol_0 | 1.1.2.3 | Psychrobacter_sp._S7_bc06__testmultiplegenomes.RAST.CDS.1989 or Psychrobacter_sp._S7_bc06__testmultiplegenomes.RAST.CDS.1296 | -
acetyl CoA glyoxylate C acetyltransferase thioester hydrolysing carboxymethyl forming | H2O + Acetyl-CoA + Glyoxalate -> CoA + H+ + L-Malate | cytosol_0 | 2.3.3.9, 4.1.3.2 | Psychrobacter_sp._S7_bc06__testmultiplegenomes.RAST.CDS.1978 | -
S malate NAD plus oxidoreductase decarboxylating | NAD + L-Malate -> NADH + CO2 + Pyruvate | cytosol_0 | 1.1.1.38, 1.1.1.39 | Psychrobacter_sp._S7_bc06__testmultiplegenomes.RAST.CDS.1511 | -
(S)-Malate:NADP+ oxidoreductase(oxaloacetate-decarboxylating) | NADP + L-Malate -> NADPH + CO2 + Pyruvate | cytosol_0 | 1.1.1.40 | Psychrobacter_sp._S7_bc06__testmultiplegenomes.RAST.CDS.1508 | -
(S)-lactaldehyde:NAD+ oxidoreductase | H2O + NAD + L-Lactaldehyde <-> NADH + 2 H+ + L-Lactate | cytosol_0 | 1.2.1.-, 1.2.1.21, 1.2.1.22 | Psychrobacter_sp._S7_bc06__testmultiplegenomes.RAST.CDS.2562 or Psychrobacter_sp._S7_bc06__testmultiplegenomes.RAST.CDS.2563 or Psychrobacter_sp._S7_bc06__testmultiplegenomes.RAST.CDS.1590 | -

Subsystem: Pyruvate metabolism